A KEGG organism pathway
Organism: Pandoraea pnomenusa 3kgm (Prokaryotes > Bacteria > Betaproteobacteria > Pandoraea)
The steps and any description are KEGG's general ones. This genome's genes are matched to them by orthology.

Reaction sequence 1:
Step 1: L-Aspartate => Iminoaspartate. L-Aspartate + Oxygen <=> Iminoaspartate + Hydrogen peroxide (R00481, EC 1.4.3.16). Catalysed by L-aspartate oxidase: U875_04390. Alternatively: L-Aspartate + NAD+ <=> Iminoaspartate + NADH + H+ (R07410, EC 1.4.1.21). Catalysed by aspartate dehydrogenase: U875_18035. Alternatively: L-Aspartate + NADP+ <=> Iminoaspartate + NADPH + H+ (R07407, EC 1.4.1.21). Catalysed by aspartate dehydrogenase: U875_18035.
Step 2: Iminoaspartate => Quinolinate. Quinolinate + 2 H2O + Orthophosphate <=> Iminoaspartate + Glycerone phosphate (R04292, EC 2.5.1.72). Catalysed by quinolinate synthase: U875_04380.
Step 3: Quinolinate => Nicotinate D-ribonucleotide. Nicotinate D-ribonucleotide + Diphosphate + CO2 <=> Quinolinate + 5-Phospho-alpha-D-ribose 1-diphosphate (R03348, EC 2.4.2.19). Catalysed by nicotinate-nucleotide pyrophosphorylase (carboxylating): U875_04385.
Step 4: Nicotinate D-ribonucleotide <=> Deamino-NAD+. ATP + Nicotinate D-ribonucleotide <=> Diphosphate + Deamino-NAD+ (R03005, EC 2.7.7.18). Catalysed by nicotinate-nucleotide adenylyltransferase: U875_04795.
Step 5: Deamino-NAD+ => NAD+. ATP + Deamino-NAD+ + L-Glutamine + H2O <=> AMP + Diphosphate + NAD+ + L-Glutamate (R00257, EC 6.3.5.1). Catalysed by NAD+ synthase (glutamine-hydrolysing): nadE (U875_17385).

Further reactions:
- 2,5-Dihydroxypyridine => N-Formylmaleamic acid. 2,5-Dihydroxypyridine + Oxygen <=> N-Formylmaleamic acid (R09125, EC 1.13.11.9). Catalysed by 2,5-dihydroxypyridine 5,6-dioxygenase: U875_06205.
- Maleic acid <=> Fumarate (R01087, EC 5.2.1.1). Catalysed by maleate isomerase: U875_05240, U875_07765, U875_16870.
- Succinate semialdehyde => Succinate. Succinate semialdehyde + NAD+ + H2O <=> Succinate + NADH + H+ (R00713, EC 1.2.1.16). Catalysed by succinate-semialdehyde dehydrogenase / glutarate-semialdehyde dehydrogenase: gabD (U875_06460), gabD (U875_08150), gabD (U875_18300), U875_19920.
- Succinate semialdehyde => Succinate. Succinate semialdehyde + NADP+ + H2O <=> Succinate + NADPH + H+ (R00714, EC 1.2.1.16, 1.2.1.79). Catalysed by succinate-semialdehyde dehydrogenase / glutarate-semialdehyde dehydrogenase: gabD, U875_19920.
- Nicotinate D-ribonucleotide <=> Nicotinate. Nicotinate D-ribonucleotide + Diphosphate + ADP + Orthophosphate <=> Nicotinate + 5-Phospho-alpha-D-ribose 1-diphosphate + ATP + H2O + H+ (R01724, EC 6.3.4.21). Catalysed by nicotinate phosphoribosyltransferase: U875_03355.
- Nicotinate D-ribonucleotide => Nicotinate D-ribonucleoside. Nicotinate D-ribonucleotide + H2O <=> Nicotinate D-ribonucleoside + Orthophosphate (R03346, EC 3.1.3.5). Catalysed by 5'-nucleotidase: U875_00805, U875_19780; 5'/3'-nucleotidase: U875_14540.
- Nicotinamide => Nicotinate. Nicotinamide + H2O <=> Nicotinate + Ammonia (R01268, EC 3.5.1.19). Catalysed by nicotinamidase/pyrazinamidase: U875_10530.
- Nicotinamide D-ribonucleotide <=> NAD+. ATP + Nicotinamide D-ribonucleotide <=> Diphosphate + NAD+ (R00137, EC 2.7.7.18). Catalysed by nicotinate-nucleotide adenylyltransferase: U875_04795.
- NAD+ => NADP+. ATP + NAD+ <=> ADP + NADP+ (R00104, EC 2.7.1.23). Catalysed by NAD+ kinase: ppnK (U875_03940).
- NAD+ => Nicotinamide. NAD+ + Histone N6-acetyl-L-lysine + H2O <=> Nicotinamide + Histone-L-lysine + O-Acetyl-ADP-ribose + H+ (R10633, EC 2.3.1.286). Catalysed by NAD-dependent protein deacetylase/lipoamidase: U875_00820.
- NAD+ => Nicotinamide. NAD+ + Protein N6-acetyl-L-lysine + H2O <=> Nicotinamide + Protein lysine + O-Acetyl-ADP-ribose + H+ (R10634, EC 2.3.1.286). Catalysed by NAD-dependent protein deacetylase/lipoamidase: U875_00820.
- NAD+ <=> NADP+. NADPH + NAD+ + H+ <=> NADP+ + NADH + H+ (R13176, EC 7.1.1.1). Catalysed by proton-translocating NAD(P)+ transhydrogenase subunit alpha: U875_16515, U875_16520, U875_19450, U875_19455; proton-translocating NAD(P)+ transhydrogenase subunit beta: U875_16510, U875_19460.
- Nicotinamide D-ribonucleotide => Nicotinate D-ribonucleotide. Nicotinamide D-ribonucleotide + H2O <=> Nicotinate D-ribonucleotide + Ammonia (R02322, EC 3.5.1.42). Catalysed by nicotinamide-nucleotide amidase: U875_02255.
- Nicotinamide D-ribonucleotide => Nicotinamide-beta-riboside. Nicotinamide D-ribonucleotide + H2O <=> Nicotinamide-beta-riboside + Orthophosphate (R02323, EC 3.1.3.5). Catalysed by 5'-nucleotidase: U875_00805, U875_19780; 5'/3'-nucleotidase: U875_14540.

Compounds on the reference map, across all species:
NAD+; NADP+; Pyruvate; Succinate; L-Aspartate; Glycerone phosphate; Fumarate; Nicotinamide; Propanoate; Succinate semialdehyde; Nicotinate; 4-Aminobutanoate; Nicotinamide D-ribonucleotide; Nicotine; Deamino-NAD+; 2,3-Dimethylmaleate; 6-Hydroxynicotinate; (S)-6-Hydroxynicotine; 2,5-Dihydroxypyridine; Nicotinate D-ribonucleotide; 6-Hydroxypseudooxynicotine; Maleic acid; Maleamate; Methylitaconate; 1-Methylnicotinamide; 2-Methyleneglutarate; (R)-6-Hydroxynicotine; 2,6-Dihydroxypyridine; Nicotinamide-beta-riboside; 2,3,6-Trihydroxypyridine; (2R,3S)-2,3-Dimethylmalate; Quinolinate; 6-Oxo-1,4,5,6-tetrahydronicotinate; Nicotinurate; Iminoaspartate; Nicotinate D-ribonucleoside; N1-Methyl-2-pyridone-5-carboxamide; N1-Methyl-4-pyridone-5-carboxamide; 1-Methylpyrrolinium; 2,6-Dihydroxynicotinate; 2,6-Dihydroxypseudooxynicotine; 4-Methylaminobutyrate; 2,6-Dihydroxy-N-methylmyosmine; Blue pigment; 2-Formylglutarate; (R)-Nicotine; (S)-2-(Hydroxymethyl)glutarate; N-Formylmaleamic acid; 4-Oxo-1-(3-pyridyl)-1-butanone; 3-Succinoylpyridine; 6-Hydroxy-3-succinoylpyridine; Pseudooxynicotine; 3,3'-Bipyridine-2,2',5,5',6,6'-hexol; 5-(N-Methyl-4,5-dihydro-1H-pyrrol-2-yl)pyridin-2-ol; N-Methylmyosmine

The pathway described above: Nicotinate and nicotinamide metabolism - Pandoraea pnomenusa 3kgm
KEGG pathway ppk00760
Class: Metabolism > Metabolism of cofactors and vitamins

Modules complete in this genome:
- NAD biosynthesis, aspartate => quinolinate => NAD (M00115)

Related pathways:
- Citrate cycle (TCA cycle); Alanine, aspartate and glutamate metabolism; Tryptophan metabolism; Pyruvate metabolism; C5-Branched dibasic acid metabolism
